Carbon fixation pathways in prokaryotes in an organism or community that the file does not name
Subsystem of S90_minglc_871_04-11-2021 (andreas-wagner-uzh/community-assembly-2022), a genome-scale metabolic model of an organism or community that the file does not name. It holds 4 reactions.
The model file names no subsystems; reactions are grouped by the subsystem or pathway that their identifiers have in BiGG, VMH, KEGG or MetaCyc, so a group may be only a fragment of its pathway.

1. (3S)-Citryl-CoA oxaloacetate-lyase (R00354)
   (3S)-Citryl-CoA <=> Acetyl-CoA + Oxaloacetate  (cytosol)

2. rxn00286 (R00406)
   Succinyl-CoA + L-Malate <=> Succinate + Malyl-CoA  (cytosol)

3. succinate:NAD+ oxidoreductase (R00402)
   NAD + Succinate <=> NADH + H+ + fum  (cytosol)

4. Succinate:(acceptor) oxidoreductase (R00408)
   fum + fadh2 => FAD + Succinate  (cytosol)